AGORA2 Escherichia coli DEC12E: Methionine and cysteine metabolism
Organism: Escherichia coli DEC12E
30 reactions and 40 genes.

reaction | equation | compartment | EC | gene rule | PMID
homoserine O-succinyltransferase | L-homoserine + Succinyl-CoA => CoA + O-Succinyl-L-homoserine | cytosol | 2.3.1.46 | 868195.3.4619.peg | -
O-succinylhomoserine lyase reversible | L-cysteine + O-Succinyl-L-homoserine <=> L-cystathionine + H+ + Succinate | cytosol | 4.2.99.9 | WP_001298967.1 or BE06_RS23405 | -
cystathionine b-lyase | L-cystathionine + H2O => L-homocysteine + Ammonium + Pyruvate | cytosol | 4.4.1.8 | 868195.3.3554_18.peg | -
Adenosylhomocysteinase | S-Adenosyl-L-homocysteine + H2O <=> Adenosine + L-homocysteine | cytosol | 3.3.1.1 | WP_001351729.1 | -
Cystathionine Beta-Synthase | L-homocysteine + L-serine => L-cystathionine + H2O | cytosol | 4.2.1.22 | 868195.3.2893_5.peg or 868195.3.2899_7.peg | -
Methionine Synthase | 5-Methyltetrahydrofolate + L-homocysteine => H+ + L-methionine + 5,6,7,8-Tetrahydrofolate | cytosol | 2.1.1.13 | 868195.3.4626.peg | -
Methionine Adenosyltransferase | ATP + H2O + L-methionine => S-Adenosyl-L-methionine + phosphate + Diphosphate | cytosol | 2.5.1.6 | BE06_RS17715 | -
Methyltransferase | 5 Methyltetrahydropteroyltri L glutamate + S-Adenosyl-L-homocysteine + H+ <=> S-Adenosyl-L-methionine + Tetrahydropteroyltri L glutamate | cytosol | 2.1.1.- | BE06_RS22770 | -
S-adenosyl-L-methionine:(S)-coclaurine-N-methyltransferase | S-Adenosyl-L-methionine + (S)-Coclaurine <=> S-Adenosyl-L-homocysteine + H+ + (S)-N-Methylcoclaurine | cytosol | - | WP_001286554.1 or BE06_RS09660 | -
S-adenosylhomocysteine nucleosidase reversible | S-Adenosyl-L-homocysteine + H2O <=> Adenine + S-Ribosyl-L-homocysteine | cytosol | 3.2.2.9 | BE06_RS01410 and BE06_RS01410 | -
S-ribosylhomocysteine cleavage enzyme | S-Ribosyl-L-homocysteine => 4,5-dihydroxy-2,3-pentanedione + L-homocysteine | cytosol | 4.4.1.21 | WP_001130210.1 or BE06_RS16135 | -
5 methyltetrahydropteroyltriglutamate homocysteine S methyltransferase | 5 Methyltetrahydropteroyltri L glutamate + L-homocysteine => L-methionine + Tetrahydropteroyltri L glutamate | cytosol | 2.1.1.14 | 868195.3.4428_18.peg | -
methionine g lyase | H2O + L-methionine => 2-Oxobutanoate + Methanethiol + Ammonium | cytosol | 4.4.1.11 | BE06_RS11700 | -
O-succinylhomoserine lyase (elimination), reversible | H2O + O-Succinyl-L-homoserine <=> 2-Oxobutanoate + H+ + Ammonium + Succinate | cytosol | 4.2.99.9 | WP_001298967.1 or BE06_RS23405 | -
L-methionine methanethiol-lyase | L-methionine <=> 2-Aminobut-2-enoate + Methanethiol | cytosol | - | BE06_RS11700 | -
L-methionine-S-oxide reductase, reversible | L-Methionine Sulfoxide + Reduced thioredoxin <=> H2O + L-methionine + Oxidized thioredoxin | cytosol | 1.8.4.13, 1.8.4.14 | BE06_RS25355 | -
cysteine synthase (Thiosulfate) | O-Acetyl-L-serine + Reduced thioredoxin + thiosulfate(2-) <=> Acetate + L-cysteine + H+ + Sulfite + Oxidized thioredoxin | cytosol | 2.5.1.47 | BE06_RS14895 | -
Cysteine Desulfhydrase | L-cysteine + H2O => Hydrogen sulfide + Ammonium + Pyruvate | cytosol | 4.4.1.1 | BE06_RS18215 or WP_001295517.1 | -
cysteine synthase | O-Acetyl-L-serine + Hydrogen sulfide => Acetate + L-cysteine + H+ | cytosol | 2.5.1.47 | 868195.3.2893_5.peg or 868195.3.2899_7.peg | -
Cysteine Transaminase | 2-Oxoglutarate + L-cysteine <=> L-glutamate + 3-mercaptopyruvate | cytosol | 2.6.1.1, 2.6.1.3 | WP_000612044.1 | -
2-keto-4-methylthiobutyrate transamination | 2-keto-4-methylthiobutyrate + L-glutamate => 2-Oxoglutarate + L-methionine | cytosol | 2.6.1.5, 2.6.1.57 | BE06_RS02410 | -
3-Mercaptopyruvate:Cyanide Sulfurtransferase | 3-mercaptopyruvate + Sulfite => Pyruvate + thiosulfate(2-) | cytosol | 2.8.1.2 | BE06_RS03625 or WP_000951213.1 | -
3-sulfolactate bisulfite-lyase | 3-Sulfolactate <=> H+ + Pyruvate + Sulfite | cytosol | - | WP_001237796.1 or BE06_RS10190 | -
3-Mercaptolactate:NAD+ Oxidoreductase | 3-Mercaptolactate + NAD+ <=> H+ + 3-mercaptopyruvate + NADH | cytosol | 1.1.1.27 | BE06_RS21530 | -
3-Mercaptopyruvate Sulfurtransferase | hydrogen cyanide + 3-mercaptopyruvate => H+ + Pyruvate + thiocyanate | cytosol | 2.8.1.2 | WP_000951213.1 or BE06_RS03625 | -
O-Acetyl-L-homoserine succinate-lyase (adding cysteine) | O-Acetyl-L-homoserine + L-cysteine => Acetate + L-cystathionine + H+ | cytosol | 2.5.1.48 | 868195.3.4553.peg | -
S-adenosyl-L-methionine:S-adenosyl-L-methionine 3-amino-3-carboxypropyltransferase | 3 S-Adenosyl-L-methionine <=> 3 5-Methylthioadenosine + 4 H+ + Nicotianamine | cytosol | - | BE06_RS14895 | -
RE3009C | Phosphoadenosine phosphosulfate + Reduced thioredoxin => 2 H+ + adenosine 3,5-bismonophosphate(4-) + Sulfite + Oxidized thioredoxin | cytosol | - | (unknown gene and BE06_RS16570) or (WP_000213028.1 or WP_000526490.1 or WP_000534648.1) | -
Serine acetyltransferase (EC 2.3.1.30) | Acetyl-CoA + L-serine => O-Acetyl-L-serine + CoA | cytosol | 2.3.1.30 | 868195.3.1654_4.peg or 868195.3.4199_1.peg | -
L-Serine Ammonia-Lyase Ec:4.3.1.17 | L-serine => Ammonium + Pyruvate | cytosol | 4.3.1.17 | WP_000624297.1 or WP_000622115.1 or ((BE06_RS11025 or BE06_RS18905 or BE06_RS16750) and (BE06_RS16750 or BE06_RS11025 or BE06_RS18905)) | -